Carbon fixation in photosynthetic organisms in Shewanella baltica
Subsystem of Shewanella_baltica_S15_bc12__testmultiplegenomes_RAST_fbamodel_SEED_model (TheMEMOLab/SalmonMicrobialGenomeAtlas_SMGA), a genome-scale metabolic model of Shewanella baltica. It holds 4 reactions and 4 genes.
The model file names no subsystems; reactions are grouped by the subsystem or pathway that their identifiers have in BiGG, VMH, KEGG or MetaCyc, so a group may be only a fragment of its pathway.

reaction | equation | compartment | EC | gene rule | PMID
Sedoheptulose 1,7-bisphosphate D-glyceraldehyde-3-phosphate-lyase | Sedoheptulose 1,7-bisphosphate <=> Glycerone-phosphate + D-Erythrose4-phosphate | cytosol_0 | 4.1.2.-, 4.1.2.13 | Shewanella_baltica_S15_bc12__testmultiplegenomes.RAST.CDS.849 | -
D fructose 6 phosphate D erythrose 4 phosphate lyase adding phosphate acetyl phosphate forming | Phosphate + D-fructose-6-phosphate <=> H2O + Acetylphosphate + D-Erythrose4-phosphate | cytosol_0 | 4.1.2.22 | Shewanella_baltica_S15_bc12__testmultiplegenomes.RAST.CDS.3396 | -
D Fructose 6 phosphate D glyceraldehyde 3 phosphate glycolaldehyde transferase | D-fructose-6-phosphate + Glyceraldehyde3-phosphate <=> D-Xylulose5-phosphate + D-Erythrose4-phosphate | cytosol_0 | 2.2.1.1 | Shewanella_baltica_S15_bc12__testmultiplegenomes.RAST.CDS.846 | -
ATP:D-ribulose-5-phosphate 1-phosphotransferase | ATP + D-Ribulose5-phosphate => ADP + H+ + D-Ribulose 1,5-bisphosphate | cytosol_0 | 2.7.1.19 | Shewanella_baltica_S15_bc12__testmultiplegenomes.RAST.CDS.3671 | -

Genes: Shewanella_baltica_S15_bc12__testmultiplegenomes.RAST.CDS.849, Shewanella_baltica_S15_bc12__testmultiplegenomes.RAST.CDS.3396, Shewanella_baltica_S15_bc12__testmultiplegenomes.RAST.CDS.846, Shewanella_baltica_S15_bc12__testmultiplegenomes.RAST.CDS.3671